Fatty acid synthesis in Escherichia coli MS 116 1
Subsystem of AGORA2 Escherichia coli MS 116 1, a genome-scale metabolic model of Escherichia coli MS 116 1, version 2.01. It holds 132 reactions and 11 genes.

1. 10-methyl-trans-undec-2-enoyl-ACPNAD+ oxidoreductase (A-specific) (EAR10M11x), EC 1.3.1.9
   10-methyl-trans-undec-2-enoyl-ACP + H+ + NADH => 10-methyl-undecanoyl-ACP + NAD+  (cytosol)
   Genes: HMPREF9541_RS14330

2. 10-methyl-undecanoyl-ACPmalonyl-[acyl-carrier-protein] C-acyltransferase (decarboxylating) (3OAS10M11), EC 2.3.1.41
   10-methyl-undecanoyl-ACP + H+ + Malonyl-[acyl-carrier protein] => 12-methyl-3-oxo-tridecanoyl-ACP + acyl carrier protein + CO2  (cytosol)
   Genes: HMPREF9541_RS13035 and HMPREF9541_RS13055

3. 12-methyl-3-oxo-tridecanoyl-ACPNADP+ oxidoreductase (3OAR12M13), EC 1.1.1.100
   12-methyl-3-oxo-tridecanoyl-ACP + H+ + NADPH <=> 12-methyl-3-hydroxy-tridecanoyl-ACP + NADP+  (cytosol)
   Genes: HMPREF9541_RS13045

4. Fatty-acyl-ACP synthase (n-C14:0ACP), reversed (FAS140ACPrev)
   acyl carrier protein + CO2 + H2O + Myristoyl-ACP (n-C14:0ACP) + 2 NADP+ => Dodecanoyl-ACP (n-C12:0ACP) + 3 H+ + Malonyl-[acyl-carrier protein] + 2 NADPH  (cytosol)

5. 3-oxoacyl-[acyl-carrier-protein] synthase (n-C14:0) (3OAS140), EC 2.3.1.41
   Dodecanoyl-ACP (n-C12:0ACP) + H+ + Malonyl-[acyl-carrier protein] => 3-Oxotetradecanoyl-[acyl-carrier protein] + acyl carrier protein + CO2  (cytosol)
   Genes: (HMPREF9541_RS13035 and HMPREF9541_RS13055) or HMPREF9541_RS13645

6. 3-oxoacyl-[acyl-carrier-protein] reductase (n-C14:0) (3OAR140), EC 1.1.1.100
   3-Oxotetradecanoyl-[acyl-carrier protein] + H+ + NADPH <=> (R)-3-Hydroxytetradecanoyl-[acyl-carrier protein] + NADP+  (cytosol)
   Genes: HMPREF9541_RS13045

7. 3-hydroxyacyl-[acyl-carrier-protein] dehydratase (n-C14:0) (3HAD140), EC 4.2.1.59
   (R)-3-Hydroxytetradecanoyl-[acyl-carrier protein] => H2O + trans-Tetradec-2-enoyl-[acyl-carrier protein]  (cytosol)

8. enoyl-[acyl-carrier-protein] reductase (NADH) (n-C14:0) (EAR140x), EC 1.3.1.9
   H+ + NADH + trans-Tetradec-2-enoyl-[acyl-carrier protein] => Myristoyl-ACP (n-C14:0ACP) + NAD+  (cytosol)
   Genes: HMPREF9541_RS14330

9. 3-oxoacyl-[acyl-carrier-protein] synthase (n-C16:0) (3OAS160), EC 2.3.1.41
   H+ + Malonyl-[acyl-carrier protein] + Myristoyl-ACP (n-C14:0ACP) => 3-Oxohexadecanoyl-[acyl-carrier protein] + acyl carrier protein + CO2  (cytosol)
   Genes: (HMPREF9541_RS13035 and HMPREF9541_RS13055) or HMPREF9541_RS13645

10. 3-oxoacyl-[acyl-carrier-protein] reductase (n-C16:0) (3OAR160), EC 1.1.1.100
   3-Oxohexadecanoyl-[acyl-carrier protein] + H+ + NADPH <=> R-3-hydroxypalmitoyl-[acyl-carrier protein] + NADP+  (cytosol)
   Genes: HMPREF9541_RS13045

11. 3-hydroxyacyl-[acyl-carrier-protein] dehydratase (n-C16:0) (3HAD160), EC 4.2.1.59
   R-3-hydroxypalmitoyl-[acyl-carrier protein] => H2O + trans-Hexadec-2-enoyl-[acyl-carrier protein]  (cytosol)

12. enoyl-[acyl-carrier-protein] reductase (NADH) (n-C16:0) (EAR160x), EC 1.3.1.9
   H+ + NADH + trans-Hexadec-2-enoyl-[acyl-carrier protein] => NAD+ + Palmitoyl-ACP (n-C16:0ACP)  (cytosol)
   Genes: HMPREF9541_RS14330

13. 3-oxoacyl-[acyl-carrier-protein] synthase (n-C18:0) (3OAS180), EC 2.3.1.41
   H+ + Malonyl-[acyl-carrier protein] + Palmitoyl-ACP (n-C16:0ACP) => 3-Oxooctadecanoyl-[acyl-carrier protein] + acyl carrier protein + CO2  (cytosol)
   Genes: HMPREF9541_RS13055 and HMPREF9541_RS13035

14. 3-oxoacyl-[acyl-carrier-protein] reductase (n-C18:0) (3OAR180), EC 1.1.1.100
   3-Oxooctadecanoyl-[acyl-carrier protein] + H+ + NADPH <=> (R)-3-Hydroxyoctadecanoyl-[acyl-carrier protein] + NADP+  (cytosol)
   Genes: HMPREF9541_RS13045

15. 3-hydroxyacyl-[acyl-carrier-protein] dehydratase (n-C18:0) (3HAD180), EC 4.2.1.59
   (R)-3-Hydroxyoctadecanoyl-[acyl-carrier protein] => H2O + trans-octadec-2-enoyl-[acyl-carrier protein]  (cytosol)

16. enoyl-[acyl-carrier-protein] reductase (NADH) (n-C18:0) (EAR180x), EC 1.3.1.9
   H+ + NADH + trans-octadec-2-enoyl-[acyl-carrier protein] => NAD+ + Octadecanoyl-ACP (n-C18:0ACP)  (cytosol)
   Genes: HMPREF9541_RS14330

17. 3-oxoacyl-[acyl-carrier-protein] synthase (n-C10:0) (3OAS100), EC 2.3.1.41
   H+ + Malonyl-[acyl-carrier protein] + Octanoyl-ACP (n-C8:0ACP) => 3-Oxodecanoyl-[acyl-carrier protein] + acyl carrier protein + CO2  (cytosol)
   Genes: (HMPREF9541_RS13035 and HMPREF9541_RS13055) or HMPREF9541_RS13645

18. 3-oxoacyl-[acyl-carrier-protein] reductase (n-C10:0) (3OAR100), EC 1.1.1.100
   3-Oxodecanoyl-[acyl-carrier protein] + H+ + NADPH <=> (R)-3-Hydroxydecanoyl-[acyl-carrier protein] + NADP+  (cytosol)
   Genes: HMPREF9541_RS13045

19. 3-hydroxyacyl-[acyl-carrier-protein] dehydratase (n-C10:0) (3HAD100), EC 4.2.1.59
   (R)-3-Hydroxydecanoyl-[acyl-carrier protein] => H2O + trans-Dec-2-enoyl-[acyl-carrier protein]  (cytosol)

20. enoyl-[acyl-carrier-protein] reductase (NADH) (n-C10:0) (EAR100x), EC 1.3.1.9
   H+ + NADH + trans-Dec-2-enoyl-[acyl-carrier protein] => Decanoyl-ACP (n-C10:0ACP) + NAD+  (cytosol)
   Genes: HMPREF9541_RS14330

21. 3-oxoacyl-[acyl-carrier-protein] synthase (n-C12:0) (3OAS120), EC 2.3.1.41
   Decanoyl-ACP (n-C10:0ACP) + H+ + Malonyl-[acyl-carrier protein] => 3-Oxododecanoyl-[acyl-carrier protein] + acyl carrier protein + CO2  (cytosol)
   Genes: (HMPREF9541_RS13055 and HMPREF9541_RS13035) or HMPREF9541_RS13645

22. 3-oxoacyl-[acyl-carrier-protein] reductase (n-C12:0) (3OAR120), EC 1.1.1.100
   3-Oxododecanoyl-[acyl-carrier protein] + H+ + NADPH <=> (R)-3-Hydroxydodecanoyl-[acyl-carrier protein] + NADP+  (cytosol)
   Genes: HMPREF9541_RS13045

23. 3-hydroxyacyl-[acyl-carrier-protein] dehydratase (n-C12:0) (3HAD120), EC 4.2.1.59
   (R)-3-Hydroxydodecanoyl-[acyl-carrier protein] => H2O + trans-Dodec-2-enoyl-[acyl-carrier protein]  (cytosol)

24. enoyl-[acyl-carrier-protein] reductase (NADH) (n-C12:0) (EAR120x), EC 1.3.1.9
   H+ + NADH + trans-Dodec-2-enoyl-[acyl-carrier protein] => Dodecanoyl-ACP (n-C12:0ACP) + NAD+  (cytosol)
   Genes: HMPREF9541_RS14330

25. 10-methyl-dodecanoyl-ACPmalonyl-[acyl-carrier-protein] C-acyltransferase (decarboxylating) (3OAS10M12), EC 2.3.1.41
   10-methyl-dodecanoyl-ACP + H+ + Malonyl-[acyl-carrier protein] => 12-methyl-3-oxo-tetra-decanoyl-ACP + acyl carrier protein + CO2  (cytosol)
   Genes: HMPREF9541_RS13055 and HMPREF9541_RS13035

26. 12-methyl-3-oxo-tetra-decanoyl-ACPNADP+ oxidoreductase (3OAR12M14), EC 1.1.1.100
   12-methyl-3-oxo-tetra-decanoyl-ACP + H+ + NADPH <=> 12-methyl-3-hydroxy-tetra-decanoyl-ACP + NADP+  (cytosol)
   Genes: HMPREF9541_RS13045

27. 12-methyl-3-hydroxy-tetra-decanoyl-ACP hydro-lyase (3HAD12M14), EC 4.2.1.59
   12-methyl-3-hydroxy-tetra-decanoyl-ACP => 12-methyl-trans-tetra-dec-2-enoyl-ACP + H2O  (cytosol)

28. 12-methyl-trans-tetra-dec-2-enoyl-ACPNAD+ oxidoreductase (A-specific) (EAR12M14x), EC 1.3.1.9
   12-methyl-trans-tetra-dec-2-enoyl-ACP + H+ + NADH => 12-methyl-tetra-decanoyl-ACP + NAD+  (cytosol)
   Genes: HMPREF9541_RS14330

29. 12-methyl-tetra-decanoyl-ACPmalonyl-[acyl-carrier-protein] C-acyltransferase (decarboxylating) (3OAS12M14), EC 2.3.1.41
   12-methyl-tetra-decanoyl-ACP + H+ + Malonyl-[acyl-carrier protein] => 14-methyl-3-oxo-hexa-decanoyl-ACP + acyl carrier protein + CO2  (cytosol)
   Genes: HMPREF9541_RS13055 and HMPREF9541_RS13035

30. 14-methyl-3-oxo-hexa-decanoyl-ACPNADP+ oxidoreductase (3OAR14M16), EC 1.1.1.100
   14-methyl-3-oxo-hexa-decanoyl-ACP + H+ + NADPH <=> 14-methyl-3-hydroxy-hexa-decanoyl-ACP + NADP+  (cytosol)
   Genes: HMPREF9541_RS13045

31. 14-methyl-3-hydroxy-hexa-decanoyl-ACP hydro-lyase (3HAD14M16), EC 4.2.1.59
   14-methyl-3-hydroxy-hexa-decanoyl-ACP => 14-methyl-trans-hexa-dec-2-enoyl-ACP + H2O  (cytosol)

32. 14-methyl-trans-hexa-dec-2-enoyl-ACPNAD+ oxidoreductase (A-specific) (EAR14M16x), EC 1.3.1.9
   14-methyl-trans-hexa-dec-2-enoyl-ACP + H+ + NADH => 14-methyl-hexa-decanoyl-ACP + NAD+  (cytosol)
   Genes: HMPREF9541_RS14330

33. 11-methyl-dodecanoyl-ACPmalonyl-[acyl-carrier-protein] C-acyltransferase (decarboxylating) (3OAS11M12), EC 2.3.1.41
   11-methyl-dodecanoyl-ACP + H+ + Malonyl-[acyl-carrier protein] => 13-methyl-3-oxo-tetra-decanoyl-ACP + acyl carrier protein + CO2  (cytosol)
   Genes: HMPREF9541_RS13055 and HMPREF9541_RS13035

34. 13-methyl-3-oxo-tetra-decanoyl-ACPNADP+ oxidoreductase (3OAR13M14), EC 1.1.1.100
   13-methyl-3-oxo-tetra-decanoyl-ACP + H+ + NADPH <=> 13-methyl-3-hydroxy-tetra-decanoyl-ACP + NADP+  (cytosol)
   Genes: HMPREF9541_RS13045

35. 13-methyl-3-hydroxy-tetra-decanoyl-ACP hydro-lyase (3HAD13M14), EC 4.2.1.59
   13-methyl-3-hydroxy-tetra-decanoyl-ACP => 13-methyl-trans-tetra-dec-2-enoyl-ACP + H2O  (cytosol)

36. 13-methyl-trans-tetra-dec-2-enoyl-ACPNAD+ oxidoreductase (A-specific) (EAR13M14x), EC 1.3.1.9
   13-methyl-trans-tetra-dec-2-enoyl-ACP + H+ + NADH => 13-methyl-tetra-decanoyl-ACP + NAD+  (cytosol)
   Genes: HMPREF9541_RS14330

37. 13-methyl-tetra-decanoyl-ACPmalonyl-[acyl-carrier-protein] C-acyltransferase (decarboxylating) (3OAS13M14), EC 2.3.1.41
   13-methyl-tetra-decanoyl-ACP + H+ + Malonyl-[acyl-carrier protein] => 15-methyl-3-oxo-hexa-decanoyl-ACP + acyl carrier protein + CO2  (cytosol)
   Genes: HMPREF9541_RS13055 and HMPREF9541_RS13035

38. 15-methyl-3-oxo-hexa-decanoyl-ACPNADP+ oxidoreductase (3OAR15M16), EC 1.1.1.100
   15-methyl-3-oxo-hexa-decanoyl-ACP + H+ + NADPH <=> 15-methyl-3-hydroxy-hexa-decanoyl-ACP + NADP+  (cytosol)
   Genes: HMPREF9541_RS13045

39. 15-methyl-3-hydroxy-hexa-decanoyl-ACP hydro-lyase (3HAD15M16), EC 4.2.1.59
   15-methyl-3-hydroxy-hexa-decanoyl-ACP => 15-methyl-trans-hexa-dec-2-enoyl-ACP + H2O  (cytosol)

40. 15-methyl-trans-hexa-dec-2-enoyl-ACPNAD+ oxidoreductase (A-specific) (EAR15M16x), EC 1.3.1.9
   15-methyl-trans-hexa-dec-2-enoyl-ACP + H+ + NADH => 15-methyl-hexa-decanoyl-ACP + NAD+  (cytosol)
   Genes: HMPREF9541_RS14330

41. 12-methyl-tridecanoyl-ACPmalonyl-[acyl-carrier-protein] C-acyltransferase (decarboxylating) (3OAS12M13), EC 2.3.1.41
   12-methyl-tridecanoyl-ACP + H+ + Malonyl-[acyl-carrier protein] => 14-methyl-3-oxo-pentadecanoyl-ACP + acyl carrier protein + CO2  (cytosol)
   Genes: HMPREF9541_RS13035 and HMPREF9541_RS13055

42. 14-methyl-3-oxo-pentadecanoyl-ACPNADP+ oxidoreductase (3OAR14M15), EC 1.1.1.100
   14-methyl-3-oxo-pentadecanoyl-ACP + H+ + NADPH <=> 14-methyl-3-hydroxy-pentadecanoyl-ACP + NADP+  (cytosol)
   Genes: HMPREF9541_RS13045

43. 2-methylpropionyl-ACPmalonyl-[acyl-carrier-protein] C-acyltransferase (decarboxylating) (3OAS2M3), EC 2.3.1.41
   2-methylpropionyl-ACP,isobutyryl-ACP + H+ + Malonyl-[acyl-carrier protein] => 4-methyl-3-oxo-pentanoyl-ACP + acyl carrier protein + CO2  (cytosol)
   Genes: HMPREF9541_RS13035 and HMPREF9541_RS13055

44. 4-methyl-3-oxo-pentanoyl-ACPNADP+ oxidoreductase (3OAR4M5), EC 1.1.1.100
   4-methyl-3-oxo-pentanoyl-ACP + H+ + NADPH <=> 4-methyl-3-hydroxy-pentanoyl-ACP + NADP+  (cytosol)
   Genes: HMPREF9541_RS13045

45. 3-methylbutanoyl-ACPmalonyl-[acyl-carrier-protein] C-acyltransferase (decarboxylating) (3OAS3M4), EC 2.3.1.41
   3-methylbutanoyl-ACP,isovaleryl-ACP + H+ + Malonyl-[acyl-carrier protein] => 5-methyl-3-oxo-hexanoyl-ACP + acyl carrier protein + CO2  (cytosol)
   Genes: HMPREF9541_RS13035 and HMPREF9541_RS13055

46. 5-methyl-3-oxo-hexanoyl-ACPNADP+ oxidoreductase (3OAR5M6), EC 1.1.1.100
   5-methyl-3-oxo-hexanoyl-ACP + H+ + NADPH <=> 5-methyl-3-hydroxy-hexanoyl-ACP + NADP+  (cytosol)
   Genes: HMPREF9541_RS13045

47. 5-methyl-3-hydroxy-hexanoyl-ACP hydro-lyase (3HAD5M6), EC 4.2.1.59
   5-methyl-3-hydroxy-hexanoyl-ACP => 5-methyl-trans-hex-2-enoyl-ACP + H2O  (cytosol)

48. 5-methyl-trans-hex-2-enoyl-ACPNAD+ oxidoreductase (A-specific) (EAR5M6x), EC 1.3.1.9
   5-methyl-trans-hex-2-enoyl-ACP + H+ + NADH => 5-methyl-hexanoyl-ACP + NAD+  (cytosol)
   Genes: HMPREF9541_RS14330

49. 5-methyl-hexanoyl-ACPmalonyl-[acyl-carrier-protein] C-acyltransferase (decarboxylating) (3OAS5M6), EC 2.3.1.41
   5-methyl-hexanoyl-ACP + H+ + Malonyl-[acyl-carrier protein] => 7-methyl-3-oxo-octanoyl-ACP + acyl carrier protein + CO2  (cytosol)
   Genes: HMPREF9541_RS13035 and HMPREF9541_RS13055

50. 7-methyl-3-oxo-octanoyl-ACPNADP+ oxidoreductase (3OAR7M8), EC 1.1.1.100
   7-methyl-3-oxo-octanoyl-ACP + H+ + NADPH <=> 7-methyl-3-hydroxy-octanoyl-ACP + NADP+  (cytosol)
   Genes: HMPREF9541_RS13045

51. 7-methyl-3-hydroxy-octanoyl-ACP hydro-lyase (3HAD7M8), EC 4.2.1.59
   7-methyl-3-hydroxy-octanoyl-ACP => 7-methyl-trans-oct-2-enoyl-ACP + H2O  (cytosol)

52. 7-methyl-trans-oct-2-enoyl-ACPNAD+ oxidoreductase (A-specific) (EAR7M8x), EC 1.3.1.9
   7-methyl-trans-oct-2-enoyl-ACP + H+ + NADH => 7-methyl-octanoyl-ACP + NAD+  (cytosol)
   Genes: HMPREF9541_RS14330

53. 7-methyl-octanoyl-ACPmalonyl-[acyl-carrier-protein] C-acyltransferase (decarboxylating) (3OAS7M8), EC 2.3.1.41
   7-methyl-octanoyl-ACP + H+ + Malonyl-[acyl-carrier protein] => 9-methyl-3-oxo-decanoyl-ACP + acyl carrier protein + CO2  (cytosol)
   Genes: HMPREF9541_RS13035 and HMPREF9541_RS13055

54. 9-methyl-3-oxo-decanoyl-ACPNADP+ oxidoreductase (3OAR9M10), EC 1.1.1.100
   9-methyl-3-oxo-decanoyl-ACP + H+ + NADPH <=> 9-methyl-3-hydroxy-decanoyl-ACP + NADP+  (cytosol)
   Genes: HMPREF9541_RS13045

55. 9-methyl-3-hydroxy-decanoyl-ACP hydro-lyase (3HAD9M10), EC 4.2.1.59
   9-methyl-3-hydroxy-decanoyl-ACP => 9-methyl-trans-dec-2-enoyl-ACP + H2O  (cytosol)

56. 9-methyl-trans-dec-2-enoyl-ACPNAD+ oxidoreductase (A-specific) (EAR9M10x), EC 1.3.1.9
   9-methyl-trans-dec-2-enoyl-ACP + H+ + NADH => 9-methyl-decanoyl-ACP + NAD+  (cytosol)
   Genes: HMPREF9541_RS14330

57. 9-methyl-decanoyl-ACPmalonyl-[acyl-carrier-protein] C-acyltransferase (decarboxylating) (3OAS9M10), EC 2.3.1.41
   9-methyl-decanoyl-ACP + H+ + Malonyl-[acyl-carrier protein] => 11-methyl-3-oxo-dodecanoyl-ACP + acyl carrier protein + CO2  (cytosol)
   Genes: HMPREF9541_RS13055 and HMPREF9541_RS13035

58. 11-methyl-3-oxo-dodecanoyl-ACPNADP+ oxidoreductase (3OAR11M12), EC 1.1.1.100
   11-methyl-3-oxo-dodecanoyl-ACP + H+ + NADPH <=> 11-methyl-3-hydroxy-dodecanoyl-ACP + NADP+  (cytosol)
   Genes: HMPREF9541_RS13045

59. 11-methyl-3-hydroxy-dodecanoyl-ACP hydro-lyase (3HAD11M12), EC 4.2.1.59
   11-methyl-3-hydroxy-dodecanoyl-ACP => 11-methyl-trans-dodec-2-enoyl-ACP + H2O  (cytosol)

60. 11-methyl-trans-dodec-2-enoyl-ACPNAD+ oxidoreductase (A-specific) (EAR11M12x), EC 1.3.1.9
   11-methyl-trans-dodec-2-enoyl-ACP + H+ + NADH => 11-methyl-dodecanoyl-ACP + NAD+  (cytosol)
   Genes: HMPREF9541_RS14330

61. 4-methyl-3-oxo-hexanoyl-ACPmalonyl-[acyl-carrier-protein] C-acyltransferase (decarboxylating) (3OAS4M3O6), EC 2.3.1.41
   2-methylbutanoyl-ACP,2-methylbutyryl-ACP + H+ + Malonyl-[acyl-carrier protein] => 4-methyl-3-oxo-hexanoyl-ACP + acyl carrier protein + CO2  (cytosol)
   Genes: HMPREF9541_RS13055 and HMPREF9541_RS13035

62. 4-methyl-3-oxo-hexanoyl-ACPNADP+ oxidoreductase (3OAR4M6), EC 1.1.1.100
   4-methyl-3-oxo-hexanoyl-ACP + H+ + NADPH <=> 4-methyl-3-hydroxy-hexanoyl-ACP + NADP+  (cytosol)
   Genes: HMPREF9541_RS13045

63. 4-methyl-3-hydroxy-hexanoyl-ACP hydro-lyase (3HAD4M6), EC 4.2.1.59
   4-methyl-3-hydroxy-hexanoyl-ACP => 4-methyl-trans-hex-2-enoyl-ACP + H2O  (cytosol)

64. 4-methyl-trans-hex-2-enoyl-ACPNAD+ oxidoreductase (A-specific) (EAR4M6x), EC 1.3.1.9
   4-methyl-trans-hex-2-enoyl-ACP + H+ + NADH => 4-methyl-hexanoyl-ACP + NAD+  (cytosol)
   Genes: HMPREF9541_RS14330

65. 4-methyl-hexanoyl-ACPmalonyl-[acyl-carrier-protein] C-acyltransferase (decarboxylating) (3OAS4M6), EC 2.3.1.41
   4-methyl-hexanoyl-ACP + H+ + Malonyl-[acyl-carrier protein] => 6-methyl-3-oxo-octanoyl-ACP + acyl carrier protein + CO2  (cytosol)
   Genes: HMPREF9541_RS13035 and HMPREF9541_RS13055

66. 6-methyl-3-oxo-octanoyl-ACPNADP+ oxidoreductase (3OAR6M8), EC 1.1.1.100
   6-methyl-3-oxo-octanoyl-ACP + H+ + NADPH <=> 6-methyl-3-hydroxy-octanoyl-ACP + NADP+  (cytosol)
   Genes: HMPREF9541_RS13045

67. 6-methyl-3-hydroxy-octanoyl-ACP hydro-lyase (3HAD6M8), EC 4.2.1.59
   6-methyl-3-hydroxy-octanoyl-ACP => 6-methyl-trans-oct-2-enoyl-ACP + H2O  (cytosol)

68. 6-methyl-trans-oct-2-enoyl-ACPNAD+ oxidoreductase (A-specific) (EAR6M8x), EC 1.3.1.9
   6-methyl-trans-oct-2-enoyl-ACP + H+ + NADH => 6-methyl-octanoyl-ACP + NAD+  (cytosol)
   Genes: HMPREF9541_RS14330

69. 6-methyl-octanoyl-ACPmalonyl-[acyl-carrier-protein] C-acyltransferase (decarboxylating) (3OAS6M8), EC 2.3.1.41
   6-methyl-octanoyl-ACP + H+ + Malonyl-[acyl-carrier protein] => 8-methyl-3-oxo-decanoyl-ACP + acyl carrier protein + CO2  (cytosol)
   Genes: HMPREF9541_RS13035 and HMPREF9541_RS13055

70. 8-methyl-3-oxo-decanoyl-ACPNADP+ oxidoreductase (3OAR8M10), EC 1.1.1.100
   8-methyl-3-oxo-decanoyl-ACP + H+ + NADPH <=> 8-methyl-3-hydroxy-decanoyl-ACP + NADP+  (cytosol)
   Genes: HMPREF9541_RS13045

71. 8-methyl-3-hydroxy-decanoyl-ACP hydro-lyase (3HAD8M10), EC 4.2.1.59
   8-methyl-3-hydroxy-decanoyl-ACP => 8-methyl-trans-dec-2-enoyl-ACP + H2O  (cytosol)

72. 8-methyl-trans-dec-2-enoyl-ACPNAD+ oxidoreductase (A-specific) (EAR8M10x), EC 1.3.1.9
   8-methyl-trans-dec-2-enoyl-ACP + H+ + NADH => 8-methyl-decanoyl-ACP + NAD+  (cytosol)
   Genes: HMPREF9541_RS14330

73. 8-methyl-decanoyl-ACPmalonyl-[acyl-carrier-protein] C-acyltransferase (decarboxylating) (3OAS8M10), EC 2.3.1.41
   8-methyl-decanoyl-ACP + H+ + Malonyl-[acyl-carrier protein] => 10-methyl-3-oxo-dodecanoyl-ACP + acyl carrier protein + CO2  (cytosol)
   Genes: HMPREF9541_RS13055 and HMPREF9541_RS13035

74. 10-methyl-3-oxo-dodecanoyl-ACPNADP+ oxidoreductase (3OAR10M12), EC 1.1.1.100
   10-methyl-3-oxo-dodecanoyl-ACP + H+ + NADPH <=> 10-methyl-3-hydroxy-dodecanoyl-ACP + NADP+  (cytosol)
   Genes: HMPREF9541_RS13045

75. 10-methyl-3-hydroxy-dodecanoyl-ACP hydro-lyase (3HAD10M12), EC 4.2.1.59
   10-methyl-3-hydroxy-dodecanoyl-ACP => 10-methyl-trans-dodec-2-enoyl-ACP + H2O  (cytosol)

76. 10-methyl-trans-dodec-2-enoyl-ACPNAD+ oxidoreductase (A-specific) (EAR10M12x), EC 1.3.1.9
   10-methyl-trans-dodec-2-enoyl-ACP + H+ + NADH => 10-methyl-dodecanoyl-ACP + NAD+  (cytosol)
   Genes: HMPREF9541_RS14330

77. 4-methyl-pentanoyl-ACPmalonyl-[acyl-carrier-protein] C-acyltransferase (decarboxylating) (3OAS4M5), EC 2.3.1.41
   4-methyl-pentanoyl-ACP + H+ + Malonyl-[acyl-carrier protein] => 6-methyl-3-oxo-heptanoyl-ACP + acyl carrier protein + CO2  (cytosol)
   Genes: HMPREF9541_RS13055 and HMPREF9541_RS13035

78. 6-methyl-3-oxo-heptanoyl-ACPNADP+ oxidoreductase (3OAR6M7), EC 1.1.1.100
   6-methyl-3-oxo-heptanoyl-ACP + H+ + NADPH <=> 6-methyl-3-hydroxy-heptanoyl-ACP + NADP+  (cytosol)
   Genes: HMPREF9541_RS13045

79. 3-oxoacyl-[acyl-carrier-protein] synthase (n-C6:0) (3OAS60), EC 2.3.1.41
   Butyryl-ACP (n-C4:0ACP) + H+ + Malonyl-[acyl-carrier protein] => 3-Oxohexanoyl-[acyl-carrier protein] + acyl carrier protein + CO2  (cytosol)
   Genes: (HMPREF9541_RS13055 and HMPREF9541_RS13035) or HMPREF9541_RS13645

80. 3-oxoacyl-[acyl-carrier-protein] reductase (n-C6:0) (3OAR60), EC 1.1.1.100
   3-Oxohexanoyl-[acyl-carrier protein] + H+ + NADPH <=> (R)-3-Hydroxyhexanoyl-[acyl-carrier protein] + NADP+  (cytosol)
   Genes: HMPREF9541_RS13045

81. 3-hydroxyacyl-[acyl-carrier-protein] dehydratase (n-C6:0) (3HAD60), EC 4.2.1.59
   (R)-3-Hydroxyhexanoyl-[acyl-carrier protein] => H2O + trans-Hex-2-enoyl-[acyl-carrier protein]  (cytosol)

82. enoyl-[acyl-carrier-protein] reductase (NADH) (n-C6:0) (EAR60x), EC 1.3.1.9
   H+ + NADH + trans-Hex-2-enoyl-[acyl-carrier protein] => Hexanoyl-ACP (n-C6:0ACP) + NAD+  (cytosol)
   Genes: HMPREF9541_RS14330

83. 3-oxoacyl-[acyl-carrier-protein] synthase (n-C8:0) (3OAS80), EC 2.3.1.41
   H+ + Hexanoyl-ACP (n-C6:0ACP) + Malonyl-[acyl-carrier protein] => 3-Oxooctanoyl-[acyl-carrier protein] + acyl carrier protein + CO2  (cytosol)
   Genes: (HMPREF9541_RS13035 and HMPREF9541_RS13055) or HMPREF9541_RS13645

84. 3-oxoacyl-[acyl-carrier-protein] reductase (n-C8:0) (3OAR80), EC 1.1.1.100
   3-Oxooctanoyl-[acyl-carrier protein] + H+ + NADPH <=> (R)-3-Hydroxyoctanoyl-[acyl-carrier protein] + NADP+  (cytosol)
   Genes: HMPREF9541_RS13045

85. 3-hydroxyacyl-[acyl-carrier-protein] dehydratase (n-C8:0) (3HAD80), EC 4.2.1.59
   (R)-3-Hydroxyoctanoyl-[acyl-carrier protein] => H2O + trans-Oct-2-enoyl-[acyl-carrier protein]  (cytosol)

86. enoyl-[acyl-carrier-protein] reductase (NADH) (n-C8:0) (EAR80x), EC 1.3.1.9
   H+ + NADH + trans-Oct-2-enoyl-[acyl-carrier protein] => NAD+ + Octanoyl-ACP (n-C8:0ACP)  (cytosol)
   Genes: HMPREF9541_RS14330

87. 6-methyl-heptanoyl-ACPmalonyl-[acyl-carrier-protein] C-acyltransferase (decarboxylating) (3OAS6M7), EC 2.3.1.41
   6-methyl-heptanoyl-ACP + H+ + Malonyl-[acyl-carrier protein] => 8-methyl-3-oxo-nonanoyl-ACP + acyl carrier protein + CO2  (cytosol)
   Genes: HMPREF9541_RS13055 and HMPREF9541_RS13035

88. 8-methyl-3-oxo-nonanoyl-ACPNADP+ oxidoreductase (3OAR8M9), EC 1.1.1.100
   8-methyl-3-oxo-nonanoyl-ACP + H+ + NADPH <=> 8-methyl-3-hydroxy-nonanoyl-ACP + NADP+  (cytosol)
   Genes: HMPREF9541_RS13045

89. 8-methyl-nonanoyl-ACPmalonyl-[acyl-carrier-protein] C-acyltransferase (decarboxylating) (3OAS8M9), EC 2.3.1.41
   8-methyl-nonanoyl-ACP + H+ + Malonyl-[acyl-carrier protein] => 10-methyl-3-oxo-undecanoyl-ACP + acyl carrier protein + CO2  (cytosol)
   Genes: HMPREF9541_RS13035 and HMPREF9541_RS13055

90. 10-methyl-3-oxo-undecanoyl-ACPNADP+ oxidoreductase (3OAR10M11), EC 1.1.1.100
   10-methyl-3-oxo-undecanoyl-ACP + H+ + NADPH <=> 10-methyl-3-hydroxy-undecanoyl-ACP + NADP+  (cytosol)
   Genes: HMPREF9541_RS13045

91. beta-ketoacyl-ACP synthase (KAS14), EC 2.3.1.41
   Acetyl-ACP + H+ + Malonyl-[acyl-carrier protein] => acyl carrier protein + Acetoacetyl-ACP + CO2  (cytosol)
   Genes: (HMPREF9541_RS13035 and HMPREF9541_RS13055) or HMPREF9541_RS13645

92. 3-oxoacyl-[acyl-carrier-protein] reductase (n-C4:0) (3OAR40), EC 1.1.1.100
   Acetoacetyl-ACP + H+ + NADPH <=> (3R)-3-Hydroxyacyl-[acyl-carrier protein] + NADP+  (cytosol)
   Genes: HMPREF9541_RS13045

93. 3-hydroxyacyl-[acyl-carrier-protein] dehydratase (n-C4:0) (3HAD40), EC 4.2.1.59
   (3R)-3-Hydroxyacyl-[acyl-carrier protein] => But-2-enoyl-[acyl-carrier protein] + H2O  (cytosol)

94. enoyl-[acyl-carrier-protein] reductase (NADH) (n-C4:0) (EAR40x), EC 1.3.1.9
   But-2-enoyl-[acyl-carrier protein] + H+ + NADH => Butyryl-ACP (n-C4:0ACP) + NAD+  (cytosol)
   Genes: HMPREF9541_RS14330

95. 12-methyl-trans-tridec-2-enoyl-ACPNAD+ oxidoreductase (A-specific) (EAR12M13x), EC 1.3.1.9
   12-methyl-trans-tridec-2-enoyl-ACP + H+ + NADH => 12-methyl-tridecanoyl-ACP + NAD+  (cytosol)
   Genes: HMPREF9541_RS14330

96. 14-methyl-trans-pentadec-2-enoyl-ACPNAD+ oxidoreductase (A-specific) (EAR14M15x), EC 1.3.1.9
   14-methyl-trans-pentadec-2-enoyl-ACP + H+ + NADH => 14-methyl-pentadecanoyl-ACP + NAD+  (cytosol)
   Genes: HMPREF9541_RS14330

97. 4-methyl-trans-pent-2-enoyl-ACPNAD+ oxidoreductase (A-specific) (EAR4M5x), EC 1.3.1.9
   4-methyl-trans-pent-2-enoyl-ACP + H+ + NADH => 4-methyl-pentanoyl-ACP + NAD+  (cytosol)
   Genes: HMPREF9541_RS14330

98. 6-methyl-trans-hept-2-enoyl-ACPNAD+ oxidoreductase (A-specific) (EAR6M7x), EC 1.3.1.9
   6-methyl-trans-hept-2-enoyl-ACP + H+ + NADH => 6-methyl-heptanoyl-ACP + NAD+  (cytosol)
   Genes: HMPREF9541_RS14330

99. 8-methyl-trans-non-2-enoyl-ACPNAD+ oxidoreductase (A-specific) (EAR8M9x), EC 1.3.1.9
   8-methyl-trans-non-2-enoyl-ACP + H+ + NADH => 8-methyl-nonanoyl-ACP + NAD+  (cytosol)
   Genes: HMPREF9541_RS14330

100. 3-hydroxyacyl-CoA dehydratase (3-hydroxyisobutyryl-CoA) (ECOAH12), EC 4.2.1.17
   2-Methylprop-2-enoyl-CoA + H2O => (S)-3-Hydroxyisobutyryl-CoA  (cytosol)
   Genes: HMPREF9541_RS06425 or HMPREF9541_RS13730

101. 2-Methylprop-2-enoyl-CoA (2-Methylbut-2-enoyl-CoA) (ECOAH9), EC 4.2.1.17
   2-methylcrotonoyl-CoA(4-) + H2O <=> (2S,3S)-3-hydroxy-2-methylbutanoyl-CoA(4-)  (cytosol)
   Genes: HMPREF9541_RS13730 or HMPREF9541_RS06425

102. 3-hydroxyacyl-CoA dehydrogenase (2-Methylacetoacetyl-CoA) (HACD9), EC 1.1.1.35
   (2S,3S)-3-hydroxy-2-methylbutanoyl-CoA(4-) + NAD+ <=> 2-methylacetoacetyl-CoA(4-) + H+ + NADH  (cytosol)
   Genes: (unknown gene and (HMPREF9541_RS13730 or HMPREF9541_RS06425)) or (HMPREF9541_RS06425 or HMPREF9541_RS13730)

103. Fatty-Acid- Coenzyme A Ligase (Tetradecanoate) (FACOAL140i), EC 6.2.1.3
   ATP + CoA + tetradecanoate (n-C14:0) => AMP + Diphosphate + Tetradecanoyl-CoA (n-C14:0CoA)  (cytosol)
   Genes: WP_001295492.1 or HMPREF9541_RS0123970

104. C160 Fatty Acid Activation (FACOAL160i), EC 6.2.1.3
   ATP + CoA + Hexadecanoate (n-C16:0) => AMP + Palmitoyl-CoA (n-C16:0CoA) + Diphosphate  (cytosol)
   Genes: HMPREF9541_RS0123970 or WP_001295492.1

105. Fatty-Acid- Coenzyme A Ligase (Hexadecenoate) (FACOAL161)
   ATP + CoA + Hexadecenoate (n-C16:1) <=> AMP + Hexadecenoyl-CoA (n-C16:1CoA) + Diphosphate  (cytosol)
   Genes: WP_001295492.1 or HMPREF9541_RS0123970

106. C180 Fatty Acid Activation (FACOAL180i), EC 6.2.1.3
   ATP + CoA + octadecanoate (n-C18:0) => AMP + Diphosphate + Stearoyl-CoA (n-C18:0CoA)  (cytosol)
   Genes: WP_001295492.1 or HMPREF9541_RS0123970

107. C181 Fatty Acid Activation (FACOAL181i), EC 6.2.1.3
   ATP + CoA + octadecenoate (n-C18:1) => AMP + Octadecenoyl-CoA (n-C18:1CoA) + Diphosphate  (cytosol)
   Genes: HMPREF9541_RS0123970 or WP_001295492.1

108. fatty-acid--CoA ligase (ANTEISO15) (FACOALAI15), EC 6.2.1.3
   ATP + CoA + Fatty acid (Anteiso-C15:0) <=> fa4coa,Anteiso-C15:0 CoA Anteisopentadecanoyl-CoA + AMP + Diphosphate  (cytosol)
   Genes: HMPREF9541_RS0123970 or WP_001295492.1

109. fatty-acid--CoA ligase (ANTEISO17) (FACOALAI17), EC 6.2.1.3
   ATP + CoA + Fatty acid (Anteiso-C17:0) <=> fa12coa,Anteiso-C17:0 CoA Anteisoheptadecanoyl-CoA + AMP + Diphosphate  (cytosol)
   Genes: WP_001295492.1 or HMPREF9541_RS0123970

110. fatty-acid--CoA ligase (ISO14) (FACOALI14), EC 6.2.1.3
   ATP + CoA + Fatty acid (Iso-C14:0) <=> AMP + fa1coa,Iso-C14:0 CoA Isotetradecanoyl-CoA + Diphosphate  (cytosol)
   Genes: HMPREF9541_RS0123970 or WP_001295492.1

111. fatty-acid--CoA ligase (ISO15) (FACOALI15), EC 6.2.1.3
   ATP + CoA + Fatty acid (Iso-C15:0) <=> AMP + fa3coa,Iso-C15:0 CoA Isopentadecanoyl-CoA + Diphosphate  (cytosol)
   Genes: HMPREF9541_RS0123970 or WP_001295492.1

112. fatty-acid--CoA ligase (ISO16) (FACOALI16), EC 6.2.1.3
   ATP + CoA + Fatty acid (iso-C16:0) <=> AMP + fa6coa,Iso-C16:0 CoA Isohexadecanoyl-CoA + Diphosphate  (cytosol)
   Genes: WP_001295492.1 or HMPREF9541_RS0123970

113. fatty-acid--CoA ligase (ISO17) (FACOALI17), EC 6.2.1.3
   ATP + CoA + Fatty acid (Iso-C17:0) <=> AMP + fa11coa, Iso-C17:0 CoA Isoheptadecanoyl-CoA + Diphosphate  (cytosol)
   Genes: WP_001295492.1 or HMPREF9541_RS0123970

114. 3-hydroxyacyl-CoA dehydrogenase (acetoacetyl-CoA) (HACD1), EC 1.1.1.35
   Acetoacetyl-CoA + H+ + NADH <=> (S)-3-hydroxybutanoyl-CoA(4-) + NAD+  (cytosol)
   Genes: (unknown gene and (HMPREF9541_RS13730 or HMPREF9541_RS06425)) or (HMPREF9541_RS06425 or HMPREF9541_RS13730)

115. 3-hydroxyacyl-CoA dehydratase (3-hydroxybutanoyl-CoA) (ECOAH1), EC 4.2.1.17
   (S)-3-hydroxybutanoyl-CoA(4-) <=> crotonoyl-CoA(4-) + H2O  (cytosol)
   Genes: HMPREF9541_RS06425 or HMPREF9541_RS13730

116. 3-hydroxyacyl-CoA dehydrogenase (3-oxohexanoyl-CoA) (HACD2), EC 1.1.1.35
   3-Oxohexanoyl-CoA + H+ + NADH <=> (S)-3-Hydroxyhexanoyl-CoA + NAD+  (cytosol)
   Genes: ((HMPREF9541_RS13730 or HMPREF9541_RS06425) and unknown gene) or (HMPREF9541_RS13730 or HMPREF9541_RS06425)

117. 3-hydroxyacyl-CoA dehydrogenase (3-oxooctanoyl-CoA) (HACD3), EC 1.1.1.35
   3-Oxooctanoyl-CoA + H+ + NADH <=> (S)-3-Hydroxyoctanoyl-CoA + NAD+  (cytosol)
   Genes: ((HMPREF9541_RS13730 or HMPREF9541_RS06425) and unknown gene) or (HMPREF9541_RS06425 or HMPREF9541_RS13730)

118. 3-hydroxyacyl-CoA dehydratase (3-hydroxyoctanoyl-CoA) (ECOAH3), EC 4.2.1.17
   (S)-3-Hydroxyoctanoyl-CoA <=> H2O + trans-Oct-2-enoyl-CoA  (cytosol)
   Genes: HMPREF9541_RS13730 or HMPREF9541_RS06425

119. 3-hydroxyacyl-CoA dehydrogenase (3-oxodecanoyl-CoA) (HACD4), EC 1.1.1.35
   3-Oxodecanoyl-CoA + H+ + NADH <=> (S)-3-Hydroxydecanoyl-CoA + NAD+  (cytosol)
   Genes: (unknown gene and (HMPREF9541_RS06425 or HMPREF9541_RS13730)) or (HMPREF9541_RS06425 or HMPREF9541_RS13730)

120. 3-hydroxyacyl-CoA dehydratase (3-hydroxydecanoyl-CoA) (ECOAH4), EC 4.2.1.17
   (S)-3-Hydroxydecanoyl-CoA <=> trans-Dec-2-enoyl-CoA + H2O  (cytosol)
   Genes: HMPREF9541_RS06425 or HMPREF9541_RS13730

121. 3-hydroxyacyl-CoA dehydrogenase (3-oxododecanoyl-CoA) (HACD5), EC 1.1.1.35
   3-Oxododecanoyl-CoA + H+ + NADH <=> (S)-3-Hydroxydodecanoyl-CoA + NAD+  (cytosol)
   Genes: ((HMPREF9541_RS06425 or HMPREF9541_RS13730) and unknown gene) or (HMPREF9541_RS06425 or HMPREF9541_RS13730)

122. 3-hydroxyacyl-CoA dehydratase (3-hydroxydodecanoyl-CoA) (ECOAH5), EC 4.2.1.17
   (S)-3-Hydroxydodecanoyl-CoA <=> trans-Dodec-2-enoyl-CoA + H2O  (cytosol)
   Genes: HMPREF9541_RS13730 or HMPREF9541_RS06425

123. 3-hydroxyacyl-CoA dehydrogenase (3-oxotetradecanoyl-CoA) (HACD6), EC 1.1.1.35
   3-Oxotetradecanoyl-CoA + H+ + NADH <=> (S)-3-Hydroxytetradecanoyl-CoA + NAD+  (cytosol)
   Genes: (unknown gene and (HMPREF9541_RS13730 or HMPREF9541_RS06425)) or (HMPREF9541_RS13730 or HMPREF9541_RS06425)

124. 3-hydroxyacyl-CoA dehydratase (3-hydroxytetradecanoyl-CoA) (ECOAH6), EC 4.2.1.17
   (S)-3-Hydroxytetradecanoyl-CoA <=> H2O + trans-Tetradec-2-enoyl-CoA  (cytosol)
   Genes: HMPREF9541_RS06425 or HMPREF9541_RS13730

125. 3-hydroxyacyl-CoA dehydrogenase (3-oxohexadecanoyl-CoA) (HACD7), EC 1.1.1.35
   3-oxopalmitoyl-CoA(4-) + H+ + NADH <=> (S)-3-Hydroxyhexadecanoyl-CoA + NAD+  (cytosol)
   Genes: (unknown gene and (HMPREF9541_RS13730 or HMPREF9541_RS06425)) or (HMPREF9541_RS13730 or HMPREF9541_RS06425)

126. 3-hydroxyacyl-CoA dehydratase (3-hydroxyhexadecanoyl-CoA) (ECOAH7), EC 4.2.1.17
   (S)-3-Hydroxyhexadecanoyl-CoA <=> H2O + trans-Hexadec-2-enoyl-CoA  (cytosol)
   Genes: HMPREF9541_RS13730 or HMPREF9541_RS06425

127. 3-hydroxyadipyl-CoA dehydrogenase (NADH) (HADPCOADH3), EC 1.1.1.35
   (3S)-3-Hydroxyadipyl-CoA + NAD+ => H+ + NADH + 3-Oxoadipyl-CoA  (cytosol)
   Genes: (unknown gene and (HMPREF9541_RS13730 or HMPREF9541_RS06425)) or (HMPREF9541_RS13730 or HMPREF9541_RS06425)

128. Palmitoyl Coenzyme A Hydrolase (RE0578C)
   docosanoylcoa + H2O <=> CoA + Behenic acid + H+  (cytosol)
   Genes: HMPREF9541_RS07660 or HMPREF9541_RS10665

129. Palmitoyl Coenzyme A Hydrolase (RE0579C), EC 3.1.2.2
   H2O + tetracosanoyl-CoA (n-C24:0CoA) <=> CoA + H+ + lignocerate  (cytosol)
   Genes: HMPREF9541_RS10665 or HMPREF9541_RS07660

130. RE3237 (RE3237C)
   H2O + nervonyl coenzyme A <=> CoA + H+ + nervonate  (cytosol)
   Genes: HMPREF9541_RS10665 or HMPREF9541_RS07660

131. RE3238 (RE3238C)
   11-cis-eicosenoyl-CoA + H2O <=> Eicosenoic acid + CoA + H+  (cytosol)
   Genes: HMPREF9541_RS07660 or HMPREF9541_RS10665

132. RE3239 (RE3239C)
   cis-13-docosenoyl-CoA + H2O <=> CoA + docosenoic acid (C22:1) + H+  (cytosol)
   Genes: HMPREF9541_RS07660 or HMPREF9541_RS10665